# Naphthalene degradation - Legionella pneumophila subsp. pneumophila Lorraine (serogroup 1)
KEGG pathway lpo00626
Organism: Legionella pneumophila subsp. pneumophila Lorraine (serogroup 1) (Prokaryotes > Bacteria > other Gammaproteobacteria > Legionella)
The steps and any description are KEGG's general ones. This genome's genes are matched to them by orthology.
Class: Metabolism > Xenobiotics biodegradation and metabolism

Reactions
* 1-Hydroxymethylnaphthalene => 1-Naphthaldehyde. 1-Hydroxymethylnaphthalene + NAD+ <=> 1-Naphthaldehyde + NADH + H+ (R06917, EC 1.1.1.1). Catalysed by alcohol dehydrogenase, propanol-preferring: LPO_2683.
* (2-Naphthyl)methanol => 2-Naphthaldehyde. (2-Naphthyl)methanol + NAD+ <=> 2-Naphthaldehyde + NADH + H+ (R06927, EC 1.1.1.1). Catalysed by alcohol dehydrogenase, propanol-preferring: LPO_2683.
